Folate biosynthesis in an organism or community that the file does not name
Subsystem of JX_bin_40_pep (JianfengLiu1/Biohydrogen_GEMs_iMeta), a genome-scale metabolic model of an organism or community that the file does not name. It holds 4 reactions and 1 gene.
The model file names no subsystems; reactions are grouped by the subsystem or pathway that their identifiers have in BiGG, VMH, KEGG or MetaCyc, so a group may be only a fragment of its pathway.

- 4-aminobenzoate-glutamate + H2O + H+ <-> 4-Aminobenzoate + D-Glutamate in the cytosol. DACL, encoded by JX_bin_40_GM000701.
- 2 Amino 4 hydroxy 6 hydroxymethyl 7 8 dihydropteridine + 4-Aminobenzoate -> Dihydropteroate + H2O in the cytosol. Dihydropteroate synthase, no gene assigned.
- Folate + 2 H+ + 2 NADPH -> 2 NADP+ + 5,6,7,8-Tetrahydrofolate in the cytosol. 5,6,7,8-Tetrahydrofolate:NADP+ oxidoreductase (EC 1.5.1.3), no gene assigned.
- Chorismate + Ammonium -> 4-amino-4-deoxychorismate + H2O in the cytosol. PABB (EC 2.6.1.85), no gene assigned.